# Cardiolipin Biosynthesis CL(8:0/18:0/18:0/22:0) (SMP0319779)

Organism: Mus musculus
Category: Metabolite Pathway / Metabolic

## Summary
Cardiolipin (CL) is an important component of the inner mitochondrial membrane where it constitutes about 20% of the total lipid composition. It is essential for the optimal function of numerous enzymes that are involved in mitochondrial energy metabolism (Wikipedia). Cardiolipin biosynthesis occurs mainly in the mitochondria, but there also exists an alternative synthesis route for CDP-diacylglycerol that takes place in the endoplasmic reticulum. This second route may supplement this pathway. All membrane-localized enzymes are coloured dark green in the image. First, dihydroxyacetone phosphate (or glycerone phosphate) from glycolysis is used by the cytosolic enzyme glycerol-3-phosphate dehydrogenase [NAD(+)] to synthesize sn-glycerol 3-phosphate. Second, the mitochondrial outer membrane enzyme glycerol-3-phosphate acyltransferase esterifies an acyl-group to the sn-1 position of sn-glycerol 3-phosphate to form 1-acyl-sn-glycerol 3-phosphate (lysophosphatidic acid or LPA). Third, the enzyme 1-acyl-sn-glycerol-3-phosphate acyltransferase converts LPA into phosphatidic acid (PA or 1,2-diacyl-sn-glycerol 3-phosphate) by esterifying an acyl-group to the sn-2 position of the glycerol backbone. PA is then transferred to the inner mitochondrial membrane to continue cardiolipin synthesis. Fourth, magnesium-dependent phosphatidate cytidylyltransferase catalyzes the conversion of PA into CDP-diacylglycerol. Fifth, CDP-diacylglycerol--glycerol-3-phosphate 3-phosphatidyltransferase synthesizes phosphatidylglycerophosphate (PGP). Sixth, phosphatidylglycerophosphatase and protein-tyrosine phosphatase dephosphorylates PGP to form phosphatidylglycerol (PG). Last, cardiolipin synthase catalyzes the synthesis of cardiolipin by transferring a phosphatidyl group from a second CDP-diacylglycerol to PG. It requires a divalent metal cation cofactor.

## References
PMID 3027100, PMID 3755721, PMID 3015943, PMID 1721057, PMID 16682971, PMID 16141072